One subsystem of SRR9222242.asm1 (Gibbons-Lab/2021_microbiome_course_data), a genome-scale metabolic model of an organism or community that the file does not name: 7 reactions and 4 genes.
The model file names no subsystems; reactions are grouped by the subsystem or pathway that their identifiers have in BiGG, VMH, KEGG or MetaCyc, so a group may be only a fragment of its pathway.

reaction | equation | compartment | EC | gene rule | PMID
Hydroxymethylglutaryl CoA reductase | Coenzyme A + R Mevalonate + 2 Nicotinamide adenine dinucleotide phosphate <-> 2 H+ + Hydroxymethylglutaryl CoA + 2 Nicotinamide adenine dinucleotide phosphate - reduced | cytosol | 1.1.1.34 | k141_20_20 | -
Mevalonate kinase  atp | ATP + R Mevalonate -> R 5 Phosphomevalonate + ADP + H+ | cytosol | 2.7.1.36 | k141_20_2 | -
Phosphomevalonate kinase | R 5 Phosphomevalonate + ATP -> R 5 Diphosphomevalonate + ADP | cytosol | 2.7.4.2 | k141_20_4 | -
Diphosphomevalonate decarboxylase | R 5 Diphosphomevalonate + ATP -> ADP + CO2 + Isopentenyl diphosphate + Phosphate | cytosol | 4.1.1.33 | k141_20_3 | -
Mevalonate kinase  ctp | CTP + R Mevalonate -> R 5 Phosphomevalonate + CDP + H+ | cytosol | 2.7.1.36 | k141_20_2 | -
Mevalonate kinase  gtp | GTP + R Mevalonate -> R 5 Phosphomevalonate + GDP + H+ | cytosol | 2.7.1.36 | k141_20_2 | -
Mevalonate kinase  utp | R Mevalonate + UTP -> R 5 Phosphomevalonate + H+ + UDP | cytosol | 2.7.1.36 | k141_20_2 | -

Subsystem: Sterol Biosynthesis